One subsystem of AGORA2 Helicobacter pylori Shi470, a genome-scale metabolic model of Helicobacter pylori Shi470, version 2.01: 132 reactions and 30 genes.
Reactions are grouped by the subsystem they have in other AGORA2 strains.

- S-Adenosyl-L-homocysteine + Water => Adenine + S-Ribosyl-L-homocysteine in the cytoplasm. S-adenosylhomocysteine nucleosidase (EC 3.2.2.9), no gene assigned.
- 14-methyl-hexa-decanoyl-ACP + Coenzyme A <=> acyl carrier protein + fa12coa,Anteiso-C17:0 CoA Anteisoheptadecanoyl-CoA in the cytoplasm. 14-methyl-hexa-decanoyl-ACP[acyl-carrier-protein] transferase (EC 2.3.1.180), encoded by WP_001199057.1 or HPSH_RS00420.
- 2-methylbutanoyl-CoA(4-) + acyl carrier protein <=> 2-methylbutanoyl-ACP,2-methylbutyryl-ACP + Coenzyme A in the cytoplasm. 2-methylbutanoyl-CoA[acyl-carrier-protein] transferase (EC 2.3.1.180), encoded by HPSH_RS00420 or WP_001199057.1.
- 12-methyl-tetra-decanoyl-ACP + Coenzyme A <=> acyl carrier protein + fa4coa,Anteiso-C15:0 CoA Anteisopentadecanoyl-CoA in the cytoplasm. 12-methyl-tetra-decanoyl-ACP[acyl-carrier-protein] transferase (EC 2.3.1.180), encoded by HPSH_RS00420 or WP_001199057.1.
- acyl carrier protein + isobutyryl-CoA(4-) <=> 2-methylpropionyl-ACP,isobutyryl-ACP + Coenzyme A in the cytoplasm. 2-methylpropionyl-CoA[acyl-carrier-protein] transferase (EC 2.3.1.180), encoded by WP_001199057.1 or HPSH_RS00420.
- 14-methyl-pentadecanoyl-ACP + Coenzyme A <=> acyl carrier protein + fa6coa,Iso-C16:0 CoA Isohexadecanoyl-CoA in the cytoplasm. 14-methyl-pentadecanoyl-ACP[acyl-carrier-protein] transferase (EC 2.3.1.180), encoded by HPSH_RS00420 or WP_001199057.1.
- 15-methyl-hexa-decanoyl-ACP + Coenzyme A <=> acyl carrier protein + fa11coa, Iso-C17:0 CoA Isoheptadecanoyl-CoA in the cytoplasm. 15-methyl-hexa-decanoyl-ACP[acyl-carrier-protein] transferase (EC 2.3.1.180), encoded by HPSH_RS00420 or WP_001199057.1.
- 13-methyl-tetra-decanoyl-ACP + Coenzyme A <=> acyl carrier protein + fa3coa,Iso-C15:0 CoA Isopentadecanoyl-CoA in the cytoplasm. 13-methyl-tetra-decanoyl-ACP[acyl-carrier-protein] transferase (EC 2.3.1.180), encoded by HPSH_RS00420 or WP_001199057.1.
- 12-methyl-tridecanoyl-ACP + Coenzyme A <=> acyl carrier protein + fa1coa,Iso-C14:0 CoA Isotetradecanoyl-CoA in the cytoplasm. 12-methyl-tridecanoyl-ACP[acyl-carrier-protein] transferase (EC 2.3.1.180), encoded by WP_001199057.1 or HPSH_RS00420.
- acyl carrier protein + Isovaleryl-CoA <=> 3-methylbutanoyl-ACP,isovaleryl-ACP + Coenzyme A in the cytoplasm. 3-methylbutanoyl-CoA[acyl-carrier-protein] transferase (EC 2.3.1.180), encoded by HPSH_RS00420 or WP_001199057.1.
- acyl carrier protein + Malonyl-CoA => Coenzyme A + Malonyl-[acyl-carrier protein] in the cytoplasm. Malonyl CoAacyl carrier protein S malonyltransferase, encoded by HPSH_RS00420 or WP_001199057.1.
- Coenzyme A + Palmitoyl-ACP (n-C16:0ACP) <=> acyl carrier protein + Palmitoyl-CoA (n-C16:0CoA) in the cytoplasm. hexadecanoyl-ACP[acyl-carrier-protein] transferase (EC 2.3.1.180), encoded by WP_001199057.1 or HPSH_RS00420.
- Coenzyme A + Octadecanoyl-ACP (n-C18:0ACP) <=> acyl carrier protein + Stearoyl-CoA (n-C18:0CoA) in the cytoplasm. stearyl-ACP[acyl-carrier-protein] transferase (EC 2.3.1.180), encoded by WP_001199057.1 or HPSH_RS00420.
- Coenzyme A + Myristoyl-ACP (n-C14:0ACP) <=> acyl carrier protein + Tetradecanoyl-CoA (n-C14:0CoA) in the cytoplasm. tetradecanoyl-ACP[acyl-carrier-protein] transferase (EC 2.3.1.180), encoded by WP_001199057.1 or HPSH_RS00420.
- 1-tetradecanoyl-sn-glycerol 3-phosphate + Tetradecanoyl-CoA (n-C14:0CoA) => Coenzyme A + 1,2-ditetradecanoyl-sn-glycerol 3-phosphate in the cytoplasm. myristoyl-1-acylglycerol-3-phosphate O-acyltransferase (EC 2.3.1.51), encoded by HPSH_RS06585 or WP_000841266.1.
- CTP + proton + 1,2-ditetradecanoyl-sn-glycerol 3-phosphate => CDP-1,2-ditetradecanoylglycerol + Diphosphate in the cytoplasm. CDP-diacylglycerol synthetase (n-C14:0) (EC 2.7.7.41), encoded by WP_000656912.1 or HPSH_RS01045.
- CDP-1,2-ditetradecanoylglycerol + Water => CMP + 2 proton + 1,2-ditetradecanoyl-sn-glycerol 3-phosphate in the cytoplasm. CDP-Diacylglycerol pyrophostatase (n-C14:0) (EC 3.6.1.26), encoded by HPSH_RS02355.
- CDP-1,2-ditetradecanoylglycerol + Glycerol 3-phosphate => CMP + proton + Phosphatidylglycerophosphate (ditetradecanoyl, n-C14:0) in the cytoplasm. Phosphatidylglycerol synthase (n-C14:0) (EC 2.7.8.5), encoded by HPSH_RS02130 or WP_012443318.1.
- Water + Phosphatidylglycerophosphate (ditetradecanoyl, n-C14:0) => Phosphatidylglycerol (ditetradecanoyl, n-C14:0) + hydrogenphosphate in the cytoplasm. phosphatidylglycerol phosphate phosphatase (n-C14:0) (EC 3.1.3.27), encoded by WP_001032181.1 or HPSH_RS03020.
- CDP-1,2-ditetradecanoylglycerol + L-serine => CMP + proton + phosphatidylserine (ditetradecanoyl, n-C14:0) in the cytoplasm. Phosphatidylserine syntase (n-C14:0) (EC 2.7.8.8), encoded by WP_001122185.1 or HPSH_RS01860.
- 1-octadecanoyl-sn-glycerol 3-phosphate + Stearoyl-CoA (n-C18:0CoA) => Coenzyme A + 1,2-dioctadecanoyl-sn-glycerol 3-phosphate in the cytoplasm. stearoyl-1-acylglycerol-3-phosphate O-acyltransferase (EC 2.3.1.51), encoded by HPSH_RS06585 or WP_000841266.1.
- CTP + proton + 1,2-dioctadecanoyl-sn-glycerol 3-phosphate => CDP-1,2-dioctadecanoylglycerol + Diphosphate in the cytoplasm. CDP-diacylglycerol synthetase (n-C18:0) (EC 2.7.7.41), encoded by HPSH_RS01045 or WP_000656912.1.
- CDP-1,2-dioctadecanoylglycerol + Water => CMP + 2 proton + 1,2-dioctadecanoyl-sn-glycerol 3-phosphate in the cytoplasm. CDP-Diacylglycerol pyrophostatase (n-C18:0) (EC 3.6.1.26), encoded by HPSH_RS02355.
- CDP-1,2-dioctadecanoylglycerol + Glycerol 3-phosphate => CMP + proton + Phosphatidylglycerophosphate (dioctadecanoyl, n-C18:0) in the cytoplasm. Phosphatidylglycerol synthase (n-C18:0) (EC 2.7.8.5), encoded by HPSH_RS02130 or WP_012443318.1.
- Water + Phosphatidylglycerophosphate (dioctadecanoyl, n-C18:0) => Phosphatidylglycerol (dioctadecanoyl, n-C18:0) + hydrogenphosphate in the cytoplasm. phosphatidylglycerol phosphate phosphatase (n-C18:0) (EC 3.1.3.27), encoded by WP_001032181.1 or HPSH_RS03020.
- 2 Phosphatidylglycerol (dioctadecanoyl, n-C18:0) <=> cardiolipin (tetraoctadecanoyl, n-C18:0) + Glycerol in the cytoplasm. stearoyl-cardiolipin synthase (EC 2.7.8.-), no gene assigned.
- 2 Phosphatidylglycerol (14-methyl-hexadecanoyl, anteiso-C17) <=> cardiolipin (14-methyl-hexadecanoyl, anteiso-C17) + Glycerol in the cytoplasm. anteisoheptadecanoyl-cardiolipin synthase (EC 2.7.8.-), no gene assigned.
- 2 Phosphatidylglycerol (15-methyl-hexadecanoyl, iso-C17) <=> cardiolipin (15-methyl-hexadecanoyl, iso-C17) + Glycerol in the cytoplasm. isoheptadecanoyl-cardiolipin synthase (EC 2.7.8.-), no gene assigned.
- CDP-1,2-dioctadecanoylglycerol + L-serine => CMP + proton + phosphatidylserine (dioctadecanoyl, n-C18:0) in the cytoplasm. Phosphatidylserine syntase (n-C18:0) (EC 2.7.8.8), encoded by HPSH_RS01860 or WP_001122185.1.
- proton + phosphatidylserine (dioctadecanoyl, n-C18:0) => Carbon dioxide + phosphatidylethanolamine (dioctadecanoyl, n-C18:0) in the cytoplasm. Phosphatidylserine decarboxylase (n-C18:0) (EC 4.1.1.65), no gene assigned.
- 1-hexadecanoyl-sn-glycerol 3-phosphate + Palmitoyl-CoA (n-C16:0CoA) => Coenzyme A + 1,2-dihexadecanoyl-sn-glycerol 3-phosphate in the cytoplasm. palmitoyl-1-acylglycerol-3-phosphate O-acyltransferase (EC 2.3.1.51), encoded by WP_000841266.1 or HPSH_RS06585.
- CTP + proton + 1,2-dihexadecanoyl-sn-glycerol 3-phosphate => CDP-1,2-dihexadecanoylglycerol + Diphosphate in the cytoplasm. CDP-diacylglycerol synthetase (n-C16:0) (EC 2.7.7.41), encoded by HPSH_RS01045 or WP_000656912.1.
- CDP-1,2-dihexadecanoylglycerol + Water => CMP + 2 proton + 1,2-dihexadecanoyl-sn-glycerol 3-phosphate in the cytoplasm. CDP-Diacylglycerol pyrophostatase (n-C16:0) (EC 3.6.1.26), encoded by HPSH_RS02355.
- CDP-1,2-dihexadecanoylglycerol + Glycerol 3-phosphate => CMP + proton + Phosphatidylglycerophosphate (dihexadecanoyl, n-C16:0) in the cytoplasm. Phosphatidylglycerol synthase (n-C16:0) (EC 2.7.8.5), encoded by WP_012443318.1 or HPSH_RS02130.
- Water + Phosphatidylglycerophosphate (dihexadecanoyl, n-C16:0) => Phosphatidylglycerol (dihexadecanoyl, n-C16:0) + hydrogenphosphate in the cytoplasm. phosphatidylglycerol phosphate phosphatase (n-C16:0) (EC 3.1.3.27), encoded by WP_001032181.1 or HPSH_RS03020.
- CDP-1,2-dihexadecanoylglycerol + L-serine => CMP + proton + phosphatidylserine (dihexadecanoyl, n-C16:0) in the cytoplasm. Phosphatidylserine syntase (n-C16:0) (EC 2.7.8.8), encoded by HPSH_RS01860 or WP_001122185.1.
- 1-isotetradecanoyl-sn-glycerol 3-phosphate (12-methyl-tridecanoyl, iso-C14) + fa1coa,Iso-C14:0 CoA Isotetradecanoyl-CoA => Coenzyme A + proton + 1,2-diisotetradecanoyl-sn-glycerol 3-phosphate (12-methyl-tridecanoyl, iso-C14) in the cytoplasm. isotetradecanoyl-1-acylglycerol-3-phosphate O-acyltransferase (EC 2.3.1.51), encoded by HPSH_RS06585 or WP_000841266.1.
- CTP + proton + 1,2-diisotetradecanoyl-sn-glycerol 3-phosphate (12-methyl-tridecanoyl, iso-C14) => CDP-1,2-diisotetradecanoylglycerol (12-methyl-tridecanoyl, iso-C14) + Diphosphate in the cytoplasm. isotetradecanoyl-phosphatidate cytidylyltransferase (EC 2.7.7.41), encoded by WP_000656912.1 or HPSH_RS01045.
- CDP-1,2-diisotetradecanoylglycerol (12-methyl-tridecanoyl, iso-C14) + Glycerol 3-phosphate => CMP + proton + Phosphatidylglycerophosphate (12-methyltridecanoyl, iso-C14) in the cytoplasm. isotetradecanoyl-CDPdiacylglycerolsn-glycerol-3-phosphate 3-phosphatidyltransferase (EC 2.7.8.5), encoded by HPSH_RS02130 or WP_012443318.1.
- Water + Phosphatidylglycerophosphate (12-methyltridecanoyl, iso-C14) => Phosphatidylglycerol (12-methyltridecanoyl, iso-C14) + hydrogenphosphate in the cytoplasm. isotetradecanoyl-Phosphatidylglycerophosphate phosphohydrolase (EC 3.1.3.27), encoded by HPSH_RS03020 or WP_001032181.1.
- CDP-1,2-diisotetradecanoylglycerol (12-methyl-tridecanoyl, iso-C14) + L-serine => CMP + proton + Phosphatidylserine (12-methyl-tridecanoyl, iso-C14) in the cytoplasm. isotetradecanoyl-CDPdiacylglycerol-serine O-phosphatidyltransferase (EC 2.7.8.8), encoded by WP_001122185.1 or HPSH_RS01860.
- Glycerol 3-phosphate + proton + fa1coa,Iso-C14:0 CoA Isotetradecanoyl-CoA => 1-isotetradecanoyl-sn-glycerol 3-phosphate (12-methyl-tridecanoyl, iso-C14) + Coenzyme A in the cytoplasm. isotetradecanoyl-glycerol-3-phosphate O-acyltransferase (EC 2.3.1.15), encoded by WP_014534476.1 or (HPSH_RS07300 and HPSH_RS00975).
- 1-isopentadecanoyl-sn-glycerol 3-phosphate (13-methyl-tetradecanoyl, iso-C15) + fa3coa,Iso-C15:0 CoA Isopentadecanoyl-CoA => Coenzyme A + proton + 1,2-diisopentadecanoyl-sn-glycerol 3-phosphate (13-methyl-tetradecanoyl, iso-C15) in the cytoplasm. isopentadecanoyl-1-acylglycerol-3-phosphate O-acyltransferase (EC 2.3.1.51), encoded by WP_000841266.1 or HPSH_RS06585.
- CTP + proton + 1,2-diisopentadecanoyl-sn-glycerol 3-phosphate (13-methyl-tetradecanoyl, iso-C15) => CDP-1,2-diisopentadecanoylglycerol (13-methyl-tetradecanoyl, iso-C15) + Diphosphate in the cytoplasm. isopentadecanoyl-phosphatidate cytidylyltransferase (EC 2.7.7.41), encoded by WP_000656912.1 or HPSH_RS01045.
- CDP-1,2-diisopentadecanoylglycerol (13-methyl-tetradecanoyl, iso-C15) + Glycerol 3-phosphate => CMP + proton + Phosphatidylglycerophosphate (13-methyltetradecanoyl, iso-C15) in the cytoplasm. isopentadecanoyl-CDPdiacylglycerolsn-glycerol-3-phosphate 3-phosphatidyltransferase (EC 2.7.8.5), encoded by HPSH_RS02130 or WP_012443318.1.
- Water + Phosphatidylglycerophosphate (13-methyltetradecanoyl, iso-C15) => Phosphatidylglycerol (13-methyltetradecanoyl, iso-C15) + hydrogenphosphate in the cytoplasm. isopentadecanoyl-Phosphatidylglycerophosphate phosphohydrolase (EC 3.1.3.27), encoded by WP_001032181.1 or HPSH_RS03020.
- CDP-1,2-diisopentadecanoylglycerol (13-methyl-tetradecanoyl, iso-C15) + L-serine => CMP + proton + Phosphatidylserine (13-methyl-tetradecanoyl, iso-C15) in the cytoplasm. isopentadecanoyl-CDPdiacylglycerol-serine O-phosphatidyltransferase (EC 2.7.8.8), encoded by WP_001122185.1 or HPSH_RS01860.
- Glycerol 3-phosphate + proton + fa3coa,Iso-C15:0 CoA Isopentadecanoyl-CoA => 1-isopentadecanoyl-sn-glycerol 3-phosphate (13-methyl-tetradecanoyl, iso-C15) + Coenzyme A in the cytoplasm. isopentadecanoyl-glycerol-3-phosphate O-acyltransferase (EC 2.3.1.15), encoded by WP_014534476.1 or (HPSH_RS00975 and HPSH_RS07300).
- 1-isoheptadecanoyl-sn-glycerol 3-phosphate (15-methyl-hexadecanoyl, iso-C17) + fa11coa, Iso-C17:0 CoA Isoheptadecanoyl-CoA => Coenzyme A + 1,2-diisoheptadecanoyl-sn-glycerol 3-phosphate (15-methyl-hexadecanoyl, iso-C17) in the cytoplasm. isoheptadecanoyl-1-acylglycerol-3-phosphate O-acyltransferase (EC 2.3.1.51), encoded by WP_000841266.1 or HPSH_RS06585.
- CTP + proton + 1,2-diisoheptadecanoyl-sn-glycerol 3-phosphate (15-methyl-hexadecanoyl, iso-C17) => CDP-1,2-diisoheptadecanoylglycerol (15-methyl-hexadecanoyl, iso-C17) + Diphosphate in the cytoplasm. isoheptadecanoyl-phosphatidate cytidylyltransferase (EC 2.7.7.41), encoded by HPSH_RS01045 or WP_000656912.1.
- CDP-1,2-diisoheptadecanoylglycerol (15-methyl-hexadecanoyl, iso-C17) + Glycerol 3-phosphate => CMP + proton + Phosphatidylglycerophosphate (15-methyl-hexadecanoyl, iso-C17) in the cytoplasm. isoheptadecanoyl-CDPdiacylglycerolsn-glycerol-3-phosphate 3-phosphatidyltransferase (EC 2.7.8.5), encoded by WP_012443318.1 or HPSH_RS02130.
- Water + Phosphatidylglycerophosphate (15-methyl-hexadecanoyl, iso-C17) => Phosphatidylglycerol (15-methyl-hexadecanoyl, iso-C17) + hydrogenphosphate in the cytoplasm. isoheptadecanoyl-Phosphatidylglycerophosphate phosphohydrolase (EC 3.1.3.27), encoded by WP_001032181.1 or HPSH_RS03020.
- CDP-1,2-diisoheptadecanoylglycerol (15-methyl-hexadecanoyl, iso-C17) + L-serine => CMP + proton + Phosphatidylserine (15-methyl-hexadecanoyl, iso-C17) in the cytoplasm. isoheptadecanoyl-CDPdiacylglycerol-serine O-phosphatidyltransferase (EC 2.7.8.8), encoded by HPSH_RS01860 or WP_001122185.1.
- proton + Phosphatidylserine (15-methyl-hexadecanoyl, iso-C17) => Carbon dioxide + Phosphatidylethanolamine (15-methyl-hexadecanoyl, iso-C17) in the cytoplasm. isoheptadecanoyl-phosphatidylserine decarboxylase (EC 4.1.1.65), no gene assigned.
- Glycerol 3-phosphate + fa11coa, Iso-C17:0 CoA Isoheptadecanoyl-CoA => 1-isoheptadecanoyl-sn-glycerol 3-phosphate (15-methyl-hexadecanoyl, iso-C17) + Coenzyme A in the cytoplasm. isoheptadecanoyl-glycerol-3-phosphate O-acyltransferase (EC 2.3.1.15), encoded by WP_014534476.1 or (HPSH_RS07300 and HPSH_RS00975).
- 1-isohexadecanoyl-sn-glycerol 3-phosphate (14-methyl-pentadecanoyl, iso-C16) + fa6coa,Iso-C16:0 CoA Isohexadecanoyl-CoA => Coenzyme A + proton + 1,2-diisohexadecanoyl-sn-glycerol 3-phosphate (14-methyl-pentadecanoyl, iso-C16) in the cytoplasm. isohexadecanoyl-1-acylglycerol-3-phosphate O-acyltransferase (EC 2.3.1.51), encoded by HPSH_RS06585 or WP_000841266.1.
- CTP + proton + 1,2-diisohexadecanoyl-sn-glycerol 3-phosphate (14-methyl-pentadecanoyl, iso-C16) => CDP-1,2-diisohexadecanoylglycerol (14-methyl-pentadecanoyl, iso-C16) + Diphosphate in the cytoplasm. isohexadecanoyl-phosphatidate cytidylyltransferase (EC 2.7.7.41), encoded by HPSH_RS01045 or WP_000656912.1.
- CDP-1,2-diisohexadecanoylglycerol (14-methyl-pentadecanoyl, iso-C16) + Glycerol 3-phosphate => CMP + proton + Phosphatidylglycerophosphate (14-methylpentadecanoyl, iso-C16) in the cytoplasm. isohexadecanoyl-CDPdiacylglycerolsn-glycerol-3-phosphate 3-phosphatidyltransferase (EC 2.7.8.5), encoded by HPSH_RS02130 or WP_012443318.1.
- Water + Phosphatidylglycerophosphate (14-methylpentadecanoyl, iso-C16) => Phosphatidylglycerol (14-methylpentadecanoyl, iso-C16) + hydrogenphosphate in the cytoplasm. isohexadecanoyl-Phosphatidylglycerophosphate phosphohydrolase (EC 3.1.3.27), encoded by HPSH_RS03020 or WP_001032181.1.
- CDP-1,2-diisohexadecanoylglycerol (14-methyl-pentadecanoyl, iso-C16) + L-serine => CMP + proton + Phosphatidylserine (14-methyl-pentadecanoyl, iso-C16) in the cytoplasm. isohexadecanoyl-CDPdiacylglycerol-serine O-phosphatidyltransferase (EC 2.7.8.8), encoded by HPSH_RS01860 or WP_001122185.1.
- Glycerol 3-phosphate + proton + fa6coa,Iso-C16:0 CoA Isohexadecanoyl-CoA => 1-isohexadecanoyl-sn-glycerol 3-phosphate (14-methyl-pentadecanoyl, iso-C16) + Coenzyme A in the cytoplasm. isohexadecanoyl-glycerol-3-phosphate O-acyltransferase (EC 2.3.1.15), encoded by WP_014534476.1 or (HPSH_RS00975 and HPSH_RS07300).
- 1-anteisopentadecanoyl-sn-glycerol 3-phosphate (12-methyl-tetradecanoyl, anteiso-C15) + fa4coa,Anteiso-C15:0 CoA Anteisopentadecanoyl-CoA => Coenzyme A + proton + 1,2-dianteisopentadecanoyl-sn-glycerol 3-phosphate (12-methyl-tetradecanoyl, anteiso-C15) in the cytoplasm. anteisopentadecanoyl-1-acylglycerol-3-phosphate O-acyltransferase (EC 2.3.1.51), encoded by WP_000841266.1 or HPSH_RS06585.
- CTP + proton + 1,2-dianteisopentadecanoyl-sn-glycerol 3-phosphate (12-methyl-tetradecanoyl, anteiso-C15) => CDP-1,2-dianteisopentadecanoylglycerol (12-methyl-tetradecanoyl, anteiso-C15) + Diphosphate in the cytoplasm. anteisopentadecanoyl-phosphatidate cytidylyltransferase (EC 2.7.7.41), encoded by HPSH_RS01045 or WP_000656912.1.
- CDP-1,2-dianteisopentadecanoylglycerol (12-methyl-tetradecanoyl, anteiso-C15) + Glycerol 3-phosphate => CMP + proton + Phosphatidylglycerophosphate (12-methyl-tetradecanoyl, anteiso-C15) in the cytoplasm. anteisopentadecanoyl-CDPdiacylglycerolsn-glycerol-3-phosphate 3-phosphatidyltransferase (EC 2.7.8.5), encoded by HPSH_RS02130 or WP_012443318.1.
- Water + Phosphatidylglycerophosphate (12-methyl-tetradecanoyl, anteiso-C15) => Phosphatidylglycerol (12-methyl-tetradecanoyl, anteiso-C15) + hydrogenphosphate in the cytoplasm. anteisopentadecanoyl-Phosphatidylglycerophosphate phosphohydrolase (EC 3.1.3.27), encoded by WP_001032181.1 or HPSH_RS03020.
- CDP-1,2-dianteisopentadecanoylglycerol (12-methyl-tetradecanoyl, anteiso-C15) + L-serine => CMP + proton + Phosphatidylserine (12-methyl-tetradecanoyl, anteiso-C15) in the cytoplasm. anteisopentadecanoyl-CDPdiacylglycerol-serine O-phosphatidyltransferase (EC 2.7.8.8), encoded by WP_001122185.1 or HPSH_RS01860.
- fa4coa,Anteiso-C15:0 CoA Anteisopentadecanoyl-CoA + Glycerol 3-phosphate + proton => 1-anteisopentadecanoyl-sn-glycerol 3-phosphate (12-methyl-tetradecanoyl, anteiso-C15) + Coenzyme A in the cytoplasm. anteisopentadecanoyl-glycerol-3-phosphate O-acyltransferase (EC 2.3.1.15), encoded by WP_014534476.1 or (HPSH_RS00975 and HPSH_RS07300).
- 1-anteisoheptadecanoyl-sn-glycerol 3-phosphate (14-methyl-hexadecanoyl, anteiso-C17) + fa12coa,Anteiso-C17:0 CoA Anteisoheptadecanoyl-CoA => Coenzyme A + 1,2-dianteisoheptadecanoyl-sn-glycerol 3-phosphate (14-methyl-hexadecanoyl, anteiso-C17) in the cytoplasm. anteisoheptadecanoyl-1-acylglycerol-3-phosphate O-acyltransferase (EC 2.3.1.51), encoded by HPSH_RS06585 or WP_000841266.1.
- CTP + proton + 1,2-dianteisoheptadecanoyl-sn-glycerol 3-phosphate (14-methyl-hexadecanoyl, anteiso-C17) => CDP-1,2-dianteisoheptadecanoylglycerol (14-methyl-hexadecanoyl, anteiso-C17) + Diphosphate in the cytoplasm. anteisoheptadecanoyl-phosphatidate cytidylyltransferase (EC 2.7.7.41), encoded by WP_000656912.1 or HPSH_RS01045.
- CDP-1,2-dianteisoheptadecanoylglycerol (14-methyl-hexadecanoyl, anteiso-C17) + Glycerol 3-phosphate => CMP + proton + Phosphatidylglycerophosphate (14-methyl-hexadecanoyl, anteiso-C17) in the cytoplasm. anteisoheptadecanoyl-CDPdiacylglycerolsn-glycerol-3-phosphate 3-phosphatidyltransferase (EC 2.7.8.5), encoded by WP_012443318.1 or HPSH_RS02130.
- Water + Phosphatidylglycerophosphate (14-methyl-hexadecanoyl, anteiso-C17) => Phosphatidylglycerol (14-methyl-hexadecanoyl, anteiso-C17) + hydrogenphosphate in the cytoplasm. anteisoheptadecanoyl-Phosphatidylglycerophosphate phosphohydrolase (EC 3.1.3.27), encoded by WP_001032181.1 or HPSH_RS03020.
- CDP-1,2-dianteisoheptadecanoylglycerol (14-methyl-hexadecanoyl, anteiso-C17) + L-serine => CMP + proton + Phosphatidylserine (14-methyl-hexadecanoyl, anteiso-C17) in the cytoplasm. anteisoheptadecanoyl-CDPdiacylglycerol-serine O-phosphatidyltransferase (EC 2.7.8.8), encoded by WP_001122185.1 or HPSH_RS01860.
- proton + Phosphatidylserine (14-methyl-hexadecanoyl, anteiso-C17) => Carbon dioxide + Phosphatidylethanolamine (14-methyl-hexadecanoyl, anteiso-C17) in the cytoplasm. anteisoheptadecanoyl-phosphatidylserine decarboxylase (EC 4.1.1.65), no gene assigned.
- fa12coa,Anteiso-C17:0 CoA Anteisoheptadecanoyl-CoA + Glycerol 3-phosphate => 1-anteisoheptadecanoyl-sn-glycerol 3-phosphate (14-methyl-hexadecanoyl, anteiso-C17) + Coenzyme A in the cytoplasm. anteisoheptadecanoyl-glycerol-3-phosphate O-acyltransferase (EC 2.3.1.15), encoded by WP_014534476.1 or (HPSH_RS00975 and HPSH_RS07300).
- N-Acyl-L-amino acid + Water <=> R total + proton + L-2-Amino acid in the cytoplasm. N-Acyl-L-amino-acid amidohydrolase, encoded by WP_000339235.1.
- ATP + Coenzyme A + Pimelate => AMP + Pimeloyl-CoA + Diphosphate in the cytoplasm. 6-carboxyhexanoate-CoA ligase (EC 6.2.1.14), no gene assigned.
- Choline + Nicotinamide adenine dinucleotide phosphate <=> betaine aldehyde + proton + Nicotinamide adenine dinucleotide phosphate - reduced in the cytoplasm. Choline dehydrogenase (NADP), encoded by HPSH_RS05365.
- 1,2-Diacyl-sn-glycerol (didodecanoyl, n-C12:0) + ATP => ADP + proton + 1,2-didodecanoyl-sn-glycerol 3-phosphate in the cytoplasm. diacylglycerol kinase (n-C12:0) (EC 2.7.1.107), encoded by WP_001279245.1 or HPSH_RS03210.
- CTP + proton + 1,2-didodecanoyl-sn-glycerol 3-phosphate => CDP-1,2-didodecanoylglycerol + Diphosphate in the cytoplasm. CDP-diacylglycerol synthetase (n-C12:0) (EC 2.7.7.41), encoded by HPSH_RS01045 or WP_000656912.1.
- CDP-1,2-didodecanoylglycerol + Water => CMP + 2 proton + 1,2-didodecanoyl-sn-glycerol 3-phosphate in the cytoplasm. CDP-Diacylglycerol pyrophostatase (n-C12:0) (EC 3.6.1.26), encoded by HPSH_RS02355.
- CDP-1,2-didodecanoylglycerol + Glycerol 3-phosphate => CMP + proton + Phosphatidylglycerophosphate (didodecanoyl, n-C12:0) in the cytoplasm. Phosphatidylglycerol synthase (n-C12:0) (EC 2.7.8.5), encoded by HPSH_RS02130 or WP_012443318.1.
- Water + Phosphatidylglycerophosphate (didodecanoyl, n-C12:0) => Phosphatidylglycerol (didodecanoyl, n-C12:0) + hydrogenphosphate in the cytoplasm. phosphatidylglycerol phosphate phosphatase (n-C14:0) (EC 3.1.3.27), encoded by HPSH_RS03020 or WP_001032181.1.
- CDP-1,2-didodecanoylglycerol + L-serine => CMP + proton + phosphatidylserine (didodecanoyl, n-C12:0) in the cytoplasm. Phosphatidylserine syntase (n-C12:0) (EC 2.7.8.8), encoded by HPSH_RS01860 or WP_001122185.1.
- 1,2-Diacyl-sn-glycerol (ditetradecanoyl, n-C14:0) + ATP => ADP + proton + 1,2-ditetradecanoyl-sn-glycerol 3-phosphate in the cytoplasm. diacylglycerol kinase (n-C14:0) (EC 2.7.1.107), encoded by WP_001279245.1 or HPSH_RS03210.
- 1,2-Diacyl-sn-glycerol (ditetradec-7-enoyl, n-C14:1) + ATP => ADP + proton + 1,2-ditetradec-7-enoyl-sn-glycerol 3-phosphate in the cytoplasm. diacylglycerol kinase (n-C14:1) (EC 2.7.1.107), encoded by WP_001279245.1 or HPSH_RS03210.
- CTP + proton + 1,2-ditetradec-7-enoyl-sn-glycerol 3-phosphate => CDP-1,2-ditetradec-7-enoylglycerol + Diphosphate in the cytoplasm. CDP-diacylglycerol synthetase (n-C14:1) (EC 2.7.7.41), encoded by HPSH_RS01045 or WP_000656912.1.
- CDP-1,2-ditetradec-7-enoylglycerol + Water => CMP + 2 proton + 1,2-ditetradec-7-enoyl-sn-glycerol 3-phosphate in the cytoplasm. CDP-Diacylglycerol pyrophostatase (n-C14:1) (EC 3.6.1.26), encoded by HPSH_RS02355.
- CDP-1,2-ditetradec-7-enoylglycerol + Glycerol 3-phosphate => CMP + proton + Phosphatidylglycerophosphate (ditetradec-7-enoyl, n-C14:1) in the cytoplasm. Phosphatidylglycerol synthase (n-C14:1) (EC 2.7.8.5), encoded by WP_012443318.1 or HPSH_RS02130.
- Water + Phosphatidylglycerophosphate (ditetradec-7-enoyl, n-C14:1) => Phosphatidylglycerol (ditetradec-7-enoyl, n-C14:1) + hydrogenphosphate in the cytoplasm. phosphatidylglycerol phosphate phosphatase (n-C14:1) (EC 3.1.3.27), encoded by WP_001032181.1 or HPSH_RS03020.
- CDP-1,2-ditetradec-7-enoylglycerol + L-serine => CMP + proton + phosphatidylserine (ditetradec-7-enoyl, n-C14:1) in the cytoplasm. Phosphatidylserine syntase (n-C14:1) (EC 2.7.8.8), encoded by HPSH_RS01860 or WP_001122185.1.
- 1,2-Diacyl-sn-glycerol (dihexadecanoyl, n-C16:0) + ATP => ADP + proton + 1,2-dihexadecanoyl-sn-glycerol 3-phosphate in the cytoplasm. diacylglycerol kinase (n-C16:0) (EC 2.7.1.107), encoded by HPSH_RS03210 or WP_001279245.1.
- 1,2-Diacyl-sn-glycerol (dihexadec-9-enoyl, n-C16:1) + ATP => ADP + proton + 1,2-dihexadec-9-enoyl-sn-glycerol 3-phosphate in the cytoplasm. diacylglycerol kinase (n-C16:1) (EC 2.7.1.107), encoded by WP_001279245.1 or HPSH_RS03210.
- CTP + proton + 1,2-dihexadec-9-enoyl-sn-glycerol 3-phosphate => CDP-1,2-dihexadec-9-enoylglycerol + Diphosphate in the cytoplasm. CDP-diacylglycerol synthetase (n-C16:1) (EC 2.7.7.41), encoded by WP_000656912.1 or HPSH_RS01045.
- CDP-1,2-dihexadec-9-enoylglycerol + Water => CMP + 2 proton + 1,2-dihexadec-9-enoyl-sn-glycerol 3-phosphate in the cytoplasm. CDP-Diacylglycerol pyrophostatase (n-C16:1) (EC 3.6.1.26), encoded by HPSH_RS02355.
- CDP-1,2-dihexadec-9-enoylglycerol + Glycerol 3-phosphate => CMP + proton + Phosphatidylglycerophosphate (dihexadec-9-enoyl, n-C16:1) in the cytoplasm. Phosphatidylglycerol synthase (n-C16:1) (EC 2.7.8.5), encoded by WP_012443318.1 or HPSH_RS02130.
- Water + Phosphatidylglycerophosphate (dihexadec-9-enoyl, n-C16:1) => Phosphatidylglycerol (dihexadec-9-enoyl, n-C16:1) + hydrogenphosphate in the cytoplasm. phosphatidylglycerol phosphate phosphatase (n-C16:1) (EC 3.1.3.27), encoded by HPSH_RS03020 or WP_001032181.1.
- CDP-1,2-dihexadec-9-enoylglycerol + L-serine => CMP + proton + phosphatidylserine (dihexadec-9-enoyl, n-C16:1) in the cytoplasm. Phosphatidylserine syntase (n-C16:1) (EC 2.7.8.8), encoded by HPSH_RS01860 or WP_001122185.1.
- 1,2-Diacyl-sn-glycerol (dioctadecanoyl, n-C18:0) + ATP => ADP + proton + 1,2-dioctadecanoyl-sn-glycerol 3-phosphate in the cytoplasm. diacylglycerol kinase (n-C18:0) (EC 2.7.1.107), encoded by WP_001279245.1 or HPSH_RS03210.
- 1,2-Diacyl-sn-glycerol (dioctadec-11-enoyl, n-C18:1) + ATP => ADP + proton + 1,2-dioctadec-11-enoyl-sn-glycerol 3-phosphate in the cytoplasm. diacylglycerol kinase (n-C18:1) (EC 2.7.1.107), encoded by WP_001279245.1 or HPSH_RS03210.
- CTP + proton + 1,2-dioctadec-11-enoyl-sn-glycerol 3-phosphate => CDP-1,2-dioctadec-11-enoylglycerol + Diphosphate in the cytoplasm. CDP-diacylglycerol synthetase (n-C18:1) (EC 2.7.7.41), encoded by HPSH_RS01045 or WP_000656912.1.
- CDP-1,2-dioctadec-11-enoylglycerol + Water => CMP + 2 proton + 1,2-dioctadec-11-enoyl-sn-glycerol 3-phosphate in the cytoplasm. CDP-Diacylglycerol pyrophostatase (n-C18:1) (EC 3.6.1.26), encoded by HPSH_RS02355.
- CDP-1,2-dioctadec-11-enoylglycerol + Glycerol 3-phosphate => CMP + proton + Phosphatidylglycerophosphate (dioctadec-11-enoyl, n-C18:1) in the cytoplasm. Phosphatidylglycerol synthase (n-C18:1) (EC 2.7.8.5), encoded by WP_012443318.1 or HPSH_RS02130.
- Water + Phosphatidylglycerophosphate (dioctadec-11-enoyl, n-C18:1) => Phosphatidylglycerol (dioctadec-11-enoyl, n-C18:1) + hydrogenphosphate in the cytoplasm. phosphatidylglycerol phosphate phosphatase (n-C18:1) (EC 3.1.3.27), encoded by WP_001032181.1 or HPSH_RS03020.
- CDP-1,2-dioctadec-11-enoylglycerol + L-serine => CMP + proton + phosphatidylserine (dioctadec-11-enoyl, n-C18:1) in the cytoplasm. Phosphatidylserine syntase (n-C18:1) (EC 2.7.8.8), encoded by WP_001122185.1 or HPSH_RS01860.
- (2-Aminoethyl)phosphonate + CTP + proton => CMP-2-aminoethylphosphonate + Diphosphate in the cytoplasm. Ethanolamine-Phosphate Cytidylyltransferase (EC 2.7.7.14), encoded by HPSH_RS06530.
- Dodecanoyl-ACP (n-C12:0ACP) + Glycerol 3-phosphate => 1-acyl-sn-glycerol 3-phosphate(2-) + acyl carrier protein in the cytoplasm. glycerol-3-phosphate acyltransferase (C12:0) (EC 2.3.1.15), encoded by WP_014534476.1 or (HPSH_RS00975 and HPSH_RS07300).
- 1-acyl-sn-glycerol 3-phosphate(2-) + Dodecanoyl-ACP (n-C12:0ACP) => acyl carrier protein + 1,2-didodecanoyl-sn-glycerol 3-phosphate in the cytoplasm. 1-tetradecanoyl-sn-glycerol 3-phosphate O-acyltransferase (n-C12:0) (EC 2.3.1.51), encoded by HPSH_RS06585 or WP_000841266.1.
- Glycerol 3-phosphate + Myristoyl-ACP (n-C14:0ACP) => 1-tetradecanoyl-sn-glycerol 3-phosphate + acyl carrier protein in the cytoplasm. glycerol-3-phosphate acyltransferase (C14:0) (EC 2.3.1.15), encoded by WP_014534476.1 or (HPSH_RS00975 and HPSH_RS07300).
- 1-tetradecanoyl-sn-glycerol 3-phosphate + Myristoyl-ACP (n-C14:0ACP) => acyl carrier protein + 1,2-ditetradecanoyl-sn-glycerol 3-phosphate in the cytoplasm. 1-tetradecanoyl-sn-glycerol 3-phosphate O-acyltransferase (n-C14:0) (EC 2.3.1.51), encoded by HPSH_RS06585 or WP_000841266.1.
- Glycerol 3-phosphate + cis-tetradec-7-enoyl-[acyl-carrier protein] (n-C14:1) => 1-tetradec-7-enoyl-sn-glycerol 3-phosphate + acyl carrier protein in the cytoplasm. glycerol-3-phosphate acyltransferase (C14:1) (EC 2.3.1.15), encoded by WP_014534476.1 or (HPSH_RS00975 and HPSH_RS07300).
- 1-tetradec-7-enoyl-sn-glycerol 3-phosphate + cis-tetradec-7-enoyl-[acyl-carrier protein] (n-C14:1) => acyl carrier protein + 1,2-ditetradec-7-enoyl-sn-glycerol 3-phosphate in the cytoplasm. 1-tetradec-7-enoyl-sn-glycerol 3-phosphate O-acyltransferase (n-C14:1) (EC 2.3.1.51), encoded by HPSH_RS06585 or WP_000841266.1.
- Glycerol 3-phosphate + Palmitoyl-ACP (n-C16:0ACP) => 1-hexadecanoyl-sn-glycerol 3-phosphate + acyl carrier protein in the cytoplasm. glycerol-3-phosphate acyltransferase (C16:0) (EC 2.3.1.15), encoded by WP_014534476.1 or (HPSH_RS00975 and HPSH_RS07300).
- 1-hexadecanoyl-sn-glycerol 3-phosphate + Palmitoyl-ACP (n-C16:0ACP) => acyl carrier protein + 1,2-dihexadecanoyl-sn-glycerol 3-phosphate in the cytoplasm. 1-hexadecanoyl-sn-glycerol 3-phosphate O-acyltransferase (n-C16:0) (EC 2.3.1.51), encoded by WP_000841266.1 or HPSH_RS06585.
- Glycerol 3-phosphate + cis-hexadec-9-enoyl-[acyl-carrier protein] (n-C16:1) => 1-hexadec-9-enoyl-sn-glycerol 3-phosphate + acyl carrier protein in the cytoplasm. glycerol-3-phosphate acyltransferase (C16:1) (EC 2.3.1.15), encoded by WP_014534476.1 or (HPSH_RS00975 and HPSH_RS07300).
- 1-hexadec-9-enoyl-sn-glycerol 3-phosphate + cis-hexadec-9-enoyl-[acyl-carrier protein] (n-C16:1) => acyl carrier protein + 1,2-dihexadec-9-enoyl-sn-glycerol 3-phosphate in the cytoplasm. 1-hexadec-7-enoyl-sn-glycerol 3-phosphate O-acyltransferase (n-C16:1) (EC 2.3.1.51), encoded by HPSH_RS06585 or WP_000841266.1.
- Glycerol 3-phosphate + Octadecanoyl-ACP (n-C18:0ACP) => 1-octadecanoyl-sn-glycerol 3-phosphate + acyl carrier protein in the cytoplasm. glycerol-3-phosphate acyltransferase (C18:0) (EC 2.3.1.15), encoded by WP_014534476.1 or (HPSH_RS07300 and HPSH_RS00975).
- 1-octadecanoyl-sn-glycerol 3-phosphate + Octadecanoyl-ACP (n-C18:0ACP) => acyl carrier protein + 1,2-dioctadecanoyl-sn-glycerol 3-phosphate in the cytoplasm. 1-octadecanoyl-sn-glycerol 3-phosphate O-acyltransferase (n-C18:0) (EC 2.3.1.51), encoded by HPSH_RS06585 or WP_000841266.1.
- Glycerol 3-phosphate + cis-octadec-11-enoyl-[acyl-carrier protein] (n-C18:1) => 1-octadec-11-enoyl-sn-glycerol 3-phosphate + acyl carrier protein in the cytoplasm. glycerol-3-phosphate acyltransferase (C18:1) (EC 2.3.1.15), encoded by WP_014534476.1 or (HPSH_RS07300 and HPSH_RS00975).
- 1-octadec-11-enoyl-sn-glycerol 3-phosphate + cis-octadec-11-enoyl-[acyl-carrier protein] (n-C18:1) => acyl carrier protein + 1,2-dioctadec-11-enoyl-sn-glycerol 3-phosphate in the cytoplasm. 1-octadec-7-enoyl-sn-glycerol 3-phosphate O-acyltransferase (n-C18:1) (EC 2.3.1.51), encoded by WP_000841266.1 or HPSH_RS06585.
- Glycerol 3-phosphate + Nicotinamide adenine dinucleotide <=> Dihydroxyacetone phosphate + proton + Nicotinamide adenine dinucleotide - reduced in the cytoplasm. Glycerol-3-Phosphate Dehydrogenase (NAD) (EC 1.1.1.94), encoded by HPSH_RS04810 or HPSH_RS04810.
- Glycerol 3-phosphate + Nicotinamide adenine dinucleotide phosphate => Dihydroxyacetone phosphate + proton + Nicotinamide adenine dinucleotide phosphate - reduced in the cytoplasm. glycerol-3-phosphate dehydrogenase (NADP) (EC 1.1.1.94), encoded by HPSH_RS04810 or HPSH_RS04810.
- cholesterol + Phosphatidylcholine => lysophosphatidylcholine + cholesterol ester in the cytoplasm. Phosphatidylcholine:Sterol O-Acyltransferase (EC 2.3.1.43), encoded by HPSH_RS03700 or WP_000491856.1.
- 2-Acyl-Sn-Glycero-3-Phosphocholine <=> lysophosphatidylcholine in the cytoplasm. Lysolecithin 2,3-acylmutase, encoded by WP_000688356.1 or HPSH_RS06230 or HPSH_RS00350.
- 1,2-Dianteisoheptadecanoyl-sn-glycerol + ATP => ADP + proton + 1,2-dianteisoheptadecanoyl-sn-glycerol 3-phosphate (14-methyl-hexadecanoyl, anteiso-C17) in the cytoplasm. anteisoheptadecanoyl-Diacylglycerol kinase (EC 2.7.1.107), encoded by WP_001279245.1 or HPSH_RS03210.
- 1,2-Dianteisopentadecanoyl-sn-glycerol + ATP => ADP + proton + 1,2-dianteisopentadecanoyl-sn-glycerol 3-phosphate (12-methyl-tetradecanoyl, anteiso-C15) in the cytoplasm. anteisopentadecanoyl-Diacylglycerol kinase (EC 2.7.1.107), encoded by HPSH_RS03210 or WP_001279245.1.
- 1,2-Diisoheptadecanoyl-sn-glycerol + ATP => ADP + proton + 1,2-diisoheptadecanoyl-sn-glycerol 3-phosphate (15-methyl-hexadecanoyl, iso-C17) in the cytoplasm. isoheptadecanoyl-Diacylglycerol kinase (EC 2.7.1.107), encoded by HPSH_RS03210 or WP_001279245.1.
- 1,2-Diisohexadecanoyl-sn-glycerol + ATP => ADP + proton + 1,2-diisohexadecanoyl-sn-glycerol 3-phosphate (14-methyl-pentadecanoyl, iso-C16) in the cytoplasm. isohexadecanoyl-Diacylglycerol kinase (EC 2.7.1.107), encoded by WP_001279245.1 or HPSH_RS03210.
- 1,2-Diisopentadecanoyl-sn-glycerol + ATP => ADP + proton + 1,2-diisopentadecanoyl-sn-glycerol 3-phosphate (13-methyl-tetradecanoyl, iso-C15) in the cytoplasm. isopentadecanoyl-Diacylglycerol kinase (EC 2.7.1.107), encoded by HPSH_RS03210 or WP_001279245.1.
- 1,2-Diisotetradecanoyl-sn-glycerol + ATP => ADP + proton + 1,2-diisotetradecanoyl-sn-glycerol 3-phosphate (12-methyl-tridecanoyl, iso-C14) in the cytoplasm. isotetradecanoyl-Diacylglycerol kinase (EC 2.7.1.107), encoded by WP_001279245.1 or HPSH_RS03210.
- N-methylethanolaminium phosphate(1-) + CTP + proton <=> CDP-N-methylethanolamine + Diphosphate in the cytoplasm. CTP:N-methylethanolamine-phosphate cytidylyltransferase, encoded by HPSH_RS02115.
- CTP + O-phosphonatoethanaminium(1-) + proton => CDP-ethanolamine(1-) + Diphosphate in the cytoplasm. Phosphoethanolamine Cytidyltransferase (EC 2.7.7.14), encoded by HPSH_RS06530.
- 1-alkyl 2-acylglycerol + CDP-ethanolamine(1-) + proton => 1-alkyl 2-acylglycerol 3-phosphoethanolamine + CMP + Water in the cytoplasm. Alkyl Acylglycerol Phosphoethanolamine Transferase, encoded by WP_000967133.1 or HPSH_RS04225.

Genes: HPSH_RS00420, WP_001199057.1, HPSH_RS06585, WP_000841266.1, WP_000967133.1, HPSH_RS04225, WP_000339235.1, HPSH_RS02355, HPSH_RS05365, WP_001279245.1, HPSH_RS03210, HPSH_RS01045, WP_000656912.1, HPSH_RS06530, WP_014534476.1, HPSH_RS00975, HPSH_RS07300, HPSH_RS04810, HPSH_RS03700, WP_000491856.1, WP_000688356.1, HPSH_RS06230, HPSH_RS00350, HPSH_RS02115, HPSH_RS03020, WP_001032181.1, HPSH_RS02130, WP_012443318.1, HPSH_RS01860, WP_001122185.1

Subsystem: Glycerophospholipid metabolism